Reactions with no subsystem in Fusicatenibacter saccharivorans (part 1 of 2)
Subsystem of 1150298.0 (lanl/friendlyNets), a genome-scale metabolic model of Fusicatenibacter saccharivorans. It holds 256 reactions and 215 genes.

1. palmitoyl-lipoteichoic acid synthesis (n=24), linked, glucose substituted (rxn10298_c0), EC 2.4.1.52
   24 UDP-glucose + Palmitoyllipoteichoic acid (n=24), linked, unsubstituted ⇌ 24 UDP + Palmitoyllipoteichoic acid (n=24), linked, glucose substituted  (cytosol)
   Genes: WP_055221727.1

2. DNA replication (rxn13783_c0)
   → DNA replication  (cytosol)
   Genes: WP_055218882.1 or WP_055219917.1 or PGS38_RS05405 [WP_055220616.1] or (WP_022462183.1 and WP_055221597.1 and (PGS38_RS07860 [WP_055220137.1] or PGS38_RS03150 [WP_055220802.1] or WP_055218471.1) and (WP_055221938.1 or WP_055218970.1) and (WP_055218794.1 or PGS38_RS13445 [WP_055219220.1] or WP_055221995.1 or WP_055219547.1 or PGS38_RS17230 [WP_002594232.1] or WP_015528456.1 or WP_055219860.1 or WP_055221900.1) and WP_022462321.1 and gyrB [WP_055221593.1] and PGS38_RS07535 [WP_022462103.1] and WP_055219777.1 and WP_055218618.1 and WP_055221591.1 and WP_055218057.1 and (WP_022462274.1 or WP_055221030.1) and WP_055218878.1 and WP_055220329.1 and WP_055219287.1)

3. biomass (bio1)
   0.00719528 Siroheme + 0.0251172 Phosphatidylglycerol dioctadecanoyl + 0.00719528 Heme + 0.0251172 Stearoylcardiolipin (B. subtilis) + 0.00309563 Stearoyllipoteichoic acid (n=24), linked, N-acetyl-D-glucosamine + 0.00309563 tcam + 0.00309563 Stearoyllipoteichoic acid (n=24), linked, D-alanine substituted + 0.00719528 Cl- + 0.0116907 dGTP + 0.00719528 S-Adenosyl-L-methionine + 0.409331 Glycine + 0.176189 L-Phenylalanine + RNA transcription + Protein biosynthesis + 0.161028 L-Proline + 0.00719528 Calomide + 0.00719528 Mn2+ + 0.00719528 Tetrahydrofolate + 0.00719528 FAD + 0.0544956 L-Tryptophan + 0.0151845 TTP + 0.0424026 GTP + 0.00309563 glycerol teichoic acid (n=45), linked, unsubstituted + 0.11104 L-Tyrosine + 0.186842 L-Threonine + 0.00309563 Stearoyllipoteichoic acid (n=24), linked, unsubstituted + 0.267561 L-Alanine + 0.00719528 Sulfate + 0.0261242 CTP + 0.00309563 Stearoyllipoteichoic acid (n=24), linked, glucose substituted + 0.261005 L-Glutamine + 0.0251172 phosphatidylethanolamine dioctadecanoyl + 41.2914 ATP + 0.00719528 NADP + 0.056954 L-Cysteine + 0.00719528 Fe2+ + 0.00719528 BIOT + 0.193398 L-Arginine + 0.00719528 Putrescine + 0.34746 L-Leucine + 0.00719528 UDP-N-acetylglucosamine + 0.00719528 CoA + 0.00719528 ACP + 0.00719528 Spermidine + 0.148326 L-Aspartate + 0.00719528 TPP + 0.00309563 glycerol teichoic acid (n=45), linked, D-ala substituted + 0.00719528 Mg + 0.00309563 Bactoprenyl diphosphate + 0.00719528 NAD + DNA replication + 0.261005 L-Glutamate + 0.00309563 Peptidoglycan polymer (n subunits) + 0.0151845 dATP + 0.00719528 FMN + 0.00719528 Ca2+ + 0.00719528 K+ + 0.216753 L-Serine + 0.00719528 GSH + 0.00719528 Zn2+ + 0.00719528 Menaquinone 8 + 0.307716 L-Valine + 0.148326 L-Asparagine + 41.257 H+ + 0.0819482 L-Histidine + 0.113498 L-Methionine + 0.0116907 dCTP + 0.00719528 Riboflavin + 0.270429 L-Isoleucine + 0.0282247 UTP + 0.00719528 5-Methyltetrahydrofolate + 0.00719528 fe3 + 0.323695 L-Lysine + 0.00719528 10-Formyltetrahydrofolate + 0.00309563 glycerol teichoic acid (n=45), linked, glucose substituted + 0.00719528 Ubiquinone-8 + 0.00719528 Co2+ + 0.00719528 Cu2+ + 0.00719528 Pyridoxal phosphate + 0.00719528 2-Demethylmenaquinone 8 → 0.00719528 apo-ACP + Biomass + 0.00719528 Cobinamide + 41.2498 Phosphate + 0.00719528 Dimethylbenzimidazole + 41.257 ADP + 0.0123825 Peptidoglycan polymer (n-1 subunits) + 45.354 H2O + 0.184897 PPi  (cytosol)

4. Teichoic acid (glucose substituted) export (rxn10195_c0), EC 3.6.3.40
   Prenol-45n teichoic acid-glucose substituted + Peptidoglycan polymer (n-1 subunits) ⇌ glycerol teichoic acid (n=45), linked, glucose substituted + H+ + Undecaprenylphosphate  (cytosol)
   Genes: WP_055219411.1 and PGS38_RS10615 [WP_055219413.1]

5. Teichoic acid (unsubstituted) export (rxn10194_c0), EC 3.6.3.40
   Prenol-45n teichoic acid + Peptidoglycan polymer (n-1 subunits) ⇌ glycerol teichoic acid (n=45), linked, unsubstituted + H+ + Undecaprenylphosphate  (cytosol)
   Genes: WP_055219411.1 and PGS38_RS10615 [WP_055219413.1]

6. Teichoic acid (D-alanine substituted) export (rxn10196_c0), EC 3.6.3.40
   Prenol-45n teichoic acid-alanine substituted + Peptidoglycan polymer (n-1 subunits) ⇌ glycerol teichoic acid (n=45), linked, D-ala substituted + H+ + Undecaprenylphosphate  (cytosol)
   Genes: WP_055219411.1 and PGS38_RS10615 [WP_055219413.1]

7. Peptidoglycan subunit synthesis (rxn10199_c0)
   Undecaprenyl-diphospho-N-acetylmuramoyl--N-acetylglucosamine-L-ala-D-glu-meso-2-6-diaminopimeloyl-D-ala-D-ala + Peptidoglycan polymer (n-1 subunits) ⇌ Bactoprenyl diphosphate + Peptidoglycan polymer (n subunits)  (cytosol)
   Genes: WP_055219755.1 or WP_242856429.1

8. aminopeptidase (rxn12637_c0), EC 3.4.13.18
   gly-asp-L + H2O ⇌ Glycine + L-Aspartate  (cytosol)
   Genes: WP_055221470.1 or WP_055221470.1 or map [WP_022461644.1] or PGS38_RS10995 [WP_022461385.1]

9. Gly-Phe aminopeptidase (rxn12846_c0), EC 3.4.11.2
   Gly-Phe + H2O ⇌ L-Phenylalanine + Glycine  (cytosol)
   Genes: WP_055221470.1 or WP_055221470.1 or map [WP_022461644.1] or PGS38_RS10995 [WP_022461385.1]

10. aminopeptidase (rxn12641_c0), EC 3.4.13.18
   H2O + L-alanylglycine ⇌ L-Alanine + Glycine  (cytosol)
   Genes: WP_055221470.1 or WP_055221470.1 or map [WP_022461644.1] or PGS38_RS10995 [WP_022461385.1]

11. Gly-Try aminopeptidase (rxn12847_c0), EC 3.4.11.2
   Gly-Tyr + H2O ⇌ L-Tyrosine + Glycine  (cytosol)
   Genes: WP_055221470.1 or WP_055221470.1 or map [WP_022461644.1] or PGS38_RS10995 [WP_022461385.1]

12. aminopeptidase (rxn12646_c0), EC 3.4.13.18
   Gly-Gln + H2O ⇌ Glycine + L-Glutamine  (cytosol)
   Genes: WP_055221470.1 or WP_055221470.1 or map [WP_022461644.1] or PGS38_RS10995 [WP_022461385.1]

13. Gly-Cys aminopeptidase (rxn12844_c0), EC 3.4.11.2
   Gly-Cys + H2O ⇌ Glycine + L-Cysteine  (cytosol)
   Genes: WP_055221470.1 or WP_055221470.1 or map [WP_022461644.1] or PGS38_RS10995 [WP_022461385.1]

14. methionyl aminopeptidase (rxn12634_c0)
   gly-glu-L + H2O ⇌ L-Glutamate + Glycine  (cytosol)
   Genes: WP_055221470.1 or WP_055221470.1 or map [WP_022461644.1] or PGS38_RS10995 [WP_022461385.1]

15. 10-Formyltetrahydrofolate:L-glutamate ligase (ADP-forming) (rxn01210_c0), EC 6.3.2.12, 6.3.2.17
   10-Formyltetrahydrofolate + ATP + L-Glutamate → 10-Formyl-THF-L-glutamate + ADP + Phosphate + H+  (cytosol)
   Genes: (PGS38_RS08250 [WP_055220006.1] or WP_055220660.1) and (PGS38_RS08250 [WP_055220006.1] or WP_055220660.1)

16. methionyl aminopeptidase (rxn12640_c0)
   H2O + ala-L-glu-L ⇌ L-Glutamate + L-Alanine  (cytosol)
   Genes: WP_055221470.1 or WP_055221470.1 or map [WP_022461644.1] or PGS38_RS10995 [WP_022461385.1]

17. methionyl aminopeptidase (rxn12644_c0)
   H2O + ala-L-Thr-L ⇌ L-Threonine + L-Alanine  (cytosol)
   Genes: WP_055221470.1 or WP_055221470.1 or map [WP_022461644.1] or PGS38_RS10995 [WP_022461385.1]

18. aminopeptidase (rxn12639_c0), EC 3.4.13.18
   Ala-Gln + H2O ⇌ L-Alanine + L-Glutamine  (cytosol)
   Genes: WP_055221470.1 or WP_055221470.1 or map [WP_022461644.1] or PGS38_RS10995 [WP_022461385.1]

19. aminopeptidase (rxn12633_c0), EC 3.4.13.18
   H2O + ala-L-asp-L ⇌ L-Alanine + L-Aspartate  (cytosol)
   Genes: WP_055221470.1 or WP_055221470.1 or map [WP_022461644.1] or PGS38_RS10995 [WP_022461385.1]

20. aminopeptidase (rxn12642_c0), EC 3.4.13.18
   Ala-His + H2O ⇌ L-Alanine + L-Histidine  (cytosol)
   Genes: WP_055221470.1 or WP_055221470.1 or map [WP_022461644.1] or PGS38_RS10995 [WP_022461385.1]

21. methionyl aminopeptidase (rxn12636_c0)
   met-L-ala-L + H2O + H+ ⇌ L-Alanine + L-Methionine  (cytosol)
   Genes: WP_055221470.1 or WP_055221470.1 or map [WP_022461644.1] or PGS38_RS10995 [WP_022461385.1]

22. aminopeptidase (rxn12635_c0), EC 3.4.13.18
   H2O + Gly-Met ⇌ Glycine + L-Methionine  (cytosol)
   Genes: WP_055221470.1 or WP_055221470.1 or map [WP_022461644.1] or PGS38_RS10995 [WP_022461385.1]

23. Gly-Leu aminopeptidase (rxn12845_c0), EC 3.4.11.2
   Gly-Leu + H2O ⇌ Glycine + L-Leucine  (cytosol)
   Genes: WP_055221470.1 or WP_055221470.1 or map [WP_022461644.1] or PGS38_RS10995 [WP_022461385.1]

24. methionyl aminopeptidase (rxn12645_c0)
   H2O + gly-asn-L ⇌ Glycine + L-Asparagine  (cytosol)
   Genes: WP_055221470.1 or WP_055221470.1 or map [WP_022461644.1] or PGS38_RS10995 [WP_022461385.1]

25. O-Succinyl-L-homoserine succinate-lyase (adding cysteine) (rxn01816_c0), EC 2.5.1.48
   Cystathionine + Succinate + H+ ⇌ L-Cysteine + O-Succinyl-L-homoserine  (cytosol)
   Genes: WP_022462536.1

26. Lysophospholipase L1 (2-acylglycerophosphoethanolamine, n-C16:1) (periplasm) (rxn08807_c0), EC 3.1.1.5
   1-Acyl-sn-glycero-3-phosphoethanolamine hexadec-9-enoyl + H2O ⇌ Glycerophosphoethanolamine + hexadecenoate + H+  (cytosol)
   Genes: WP_070100838.1 or WP_055217963.1

27. Lysophospholipase L2 (2-acylglycerophosphoethanolamine, n-C12:0) (rxn08838_c0), EC 3.1.1.5
   2-Acyl-sn-glycero-3-phosphoethanolamine dodecanoyl + H2O ⇌ H+ + Glycerophosphoethanolamine + ddca  (cytosol)
   Genes: WP_070100838.1 or WP_055217963.1

28. Lysophospholipase L1 (2-acylglycerophosphoethanolamine, n-C18:1) (periplasm) (rxn08809_c0), EC 3.1.1.5
   L-2-Lysophosphatidylethanolamine + H2O ⇌ H+ + Glycerophosphoethanolamine + octadecenoate  (cytosol)
   Genes: WP_070100838.1 or WP_055217963.1

29. Lysophospholipase L2 (2-acylglycerophosphoethanolamine, n-C16:0) (rxn08841_c0), EC 3.1.1.5
   2-Acyl-sn-glycero-3-phosphoethanolamine (n-C16:0) + H2O ⇌ Palmitate + H+ + Glycerophosphoethanolamine  (cytosol)
   Genes: WP_070100838.1 or WP_055217963.1

30. Lysophospholipase L1 (2-acylglycerophosphotidate, n-C16:0) (periplasm) (rxn08799_c0), EC 3.1.1.5
   1-hexadecanoyl-sn-glycerol 3-phosphate + H2O ⇌ 2 H+ + Glycerol-3-phosphate + Palmitate  (cytosol)
   Genes: WP_070100838.1 or WP_055217963.1

31. isopentadecanoyl-CDPdiacylglycerol:sn-glycerol-3-phosphate 3-phosphatidyltransferase (rxn10262_c0), EC 2.7.8.5
   Glycerol-3-phosphate + CDP-1,2-diisopentadecanoylglycerol ⇌ Diisopentadecanoylphosphatidylglycerophosphate + CMP  (cytosol)
   Genes: WP_022461426.1

32. anteisopentadecanoyl-glycerol-3-phosphate O-acyltransferase (rxn10209_c0), EC 2.3.1.15
   fa4coa + Glycerol-3-phosphate → 1-anteisopentadecanoyl-sn-glycerol 3-phosphate + CoA  (cytosol)
   Genes: WP_242856430.1

33. isoheptadecanoyl-glycerol-3-phosphate O-acyltransferase (rxn10205_c0), EC 2.3.1.15
   fa11coa + Glycerol-3-phosphate → 1-isoheptadecanoyl-sn-glycerol 3-phosphate + CoA  (cytosol)
   Genes: WP_242856430.1

34. Lysophospholipase L2 (2-acylglycerophosphotidate, n-C12:0) (rxn08817_c0), EC 3.1.1.5
   2-dodecanoyl-sn-glycerol 3-phosphate + H2O ⇌ ddca + 2 H+ + Glycerol-3-phosphate  (cytosol)
   Genes: WP_070100838.1 or WP_055217963.1

35. Lysophospholipase L1 (2-acylglycerophosphotidate, n-C12:0) (periplasm) (rxn08796_c0), EC 3.1.1.5
   1-dodecanoyl-sn-glycerol 3-phosphate + H2O ⇌ H+ + Glycerol-3-phosphate + ddca  (cytosol)
   Genes: WP_070100838.1 or WP_055217963.1

36. Lysophospholipase L2 (2-acylglycerophosphotidate, n-C18:1) (rxn08823_c0), EC 3.1.1.5
   2-octadec-11-enoyl-sn-glycerol 3-phosphate + H2O ⇌ octadecenoate + 2 H+ + Glycerol-3-phosphate  (cytosol)
   Genes: WP_070100838.1 or WP_055217963.1

37. Lysophospholipase L1 (2-acylglycerophosphotidate, n-C18:1) (periplasm) (rxn08802_c0), EC 3.1.1.5
   1-octadec-11-enoyl-sn-glycerol 3-phosphate + H2O ⇌ 2 H+ + Glycerol-3-phosphate + octadecenoate  (cytosol)
   Genes: WP_070100838.1 or WP_055217963.1

38. anteisopentadecanoyl-CDPdiacylglycerol:sn-glycerol-3-phosphate 3-phosphatidyltransferase (rxn10263_c0), EC 2.7.8.5
   Glycerol-3-phosphate + CDP-1,2-dianteisopentadecanoylglycerol ⇌ Dianteisopentadecanoylphosphatidylglycerophosphate + CMP  (cytosol)
   Genes: WP_022461426.1

39. glycerol-3-phosphate acyltransferase (C18:0) (rxn08551_c0), EC 2.3.1.15
   Octadecanoyl-ACP + H+ + Glycerol-3-phosphate → 1-octadecanoyl-sn-glycerol 3-phosphate + ACP  (cytosol)
   Genes: WP_242856430.1

40. acyl-[acyl-carrier-protein] synthetase  (n-C16:1) (rxn08017_c0), EC 6.2.1.20
   ATP + ACP + hexadecenoate → Hexadecenoyl-ACP + PPi + AMP + 2 H+  (cytosol)
   Genes: WP_022462732.1 or acpP [WP_022462712.1] or acpP [WP_022462597.1]

41. glycerol-3-phosphate acyltransferase (C16:1) (rxn08550_c0), EC 2.3.1.15
   2 H+ + Glycerol-3-phosphate + Hexadecenoyl-ACP → 1-hexadec-9-enoyl-sn-glycerol 3-phosphate + ACP  (cytosol)
   Genes: WP_242856430.1

42. laurate-[acyl-carrier-protein] ligase (rxn08020_c0), EC 6.2.1.20
   ATP + ddca + ACP → PPi + AMP + H+ + Dodecanoyl-ACP  (cytosol)
   Genes: WP_022462732.1 or acpP [WP_022462712.1] or acpP [WP_022462597.1]

43. glycerol-3-phosphate acyltransferase (C12:0) (rxn08546_c0), EC 2.3.1.15
   Glycerol-3-phosphate + Dodecanoyl-ACP → ACP + 1-dodecanoyl-sn-glycerol 3-phosphate  (cytosol)
   Genes: WP_242856430.1 or WP_022462732.1 or acpP [WP_022462712.1] or acpP [WP_022462597.1]

44. acyl-[acyl-carrier-protein] synthetase  (n-C14:1) (rxn08015_c0), EC 6.2.1.20
   ATP + ACP + tetradecenoate → PPi + AMP + 2 H+ + Tetradecenoyl-ACP  (cytosol)
   Genes: WP_022462732.1 or acpP [WP_022462712.1] or acpP [WP_022462597.1]

45. glycerol-3-phosphate acyltransferase (C14:1) (rxn08548_c0), EC 2.3.1.15
   Tetradecenoyl-ACP + 2 H+ + Glycerol-3-phosphate → ACP + 1-tetradec-7-enoyl-sn-glycerol 3-phosphate  (cytosol)
   Genes: WP_242856430.1 or WP_022462732.1 or acpP [WP_022462712.1] or acpP [WP_022462597.1]

46. Lysophospholipase L1 (2-acylglycerophosphotidate, n-C14:1) (periplasm) (rxn08798_c0), EC 3.1.1.5
   1-tetradec-7-enoyl-sn-glycerol 3-phosphate + H2O → tetradecenoate + 2 H+ + Glycerol-3-phosphate  (cytosol)
   Genes: WP_070100838.1 or WP_055217963.1

47. Phosphatidylglycerol synthase (n-C16:0) (rxn09111_c0), EC 2.7.8.5
   CDP-1,2-dihexadecanoylglycerol + Glycerol-3-phosphate ⇌ Phosphatidylglycerophosphate dihexadecanoyl + CMP  (cytosol)
   Genes: WP_022461426.1

48. Phosphatidylglycerol synthase (n-C18:1) (rxn09114_c0), EC 2.7.8.5
   CDP-1,2-dioctadec-11-enoylglycerol + Glycerol-3-phosphate ⇌ Phosphatidylglycerophosphate dioctadec-11-enoyl + CMP  (cytosol)
   Genes: WP_022461426.1

49. Lysophospholipase L2 (2-acylglycerophosphotidate, n-C18:0) (rxn08822_c0), EC 3.1.1.5
   2-octadecanoyl-sn-glycerol 3-phosphate + H2O ⇌ ocdca + 2 H+ + Glycerol-3-phosphate  (cytosol)
   Genes: WP_070100838.1 or WP_055217963.1

50. isopentadecanoyl-glycerol-3-phosphate O-acyltransferase (rxn10208_c0), EC 2.3.1.15
   fa3coa + Glycerol-3-phosphate → 1-isopentadecanoyl-sn-glycerol 3-phosphate + CoA  (cytosol)
   Genes: WP_242856430.1

51. Lysophospholipase L1 (2-acylglycerophosphotidate, n-C18:0) (periplasm) (rxn08801_c0), EC 3.1.1.5
   H2O + 1-octadecanoyl-sn-glycerol 3-phosphate ⇌ H+ + Glycerol-3-phosphate + ocdca  (cytosol)
   Genes: WP_070100838.1 or WP_055217963.1

52. isohexadecanoyl-CDPdiacylglycerol:sn-glycerol-3-phosphate 3-phosphatidyltransferase (rxn10264_c0), EC 2.7.8.5
   Glycerol-3-phosphate + CDP-1,2-diisohexadecanoylglycerol ⇌ Diisohexadecanoylphosphatidylglycerophosphate + CMP  (cytosol)
   Genes: WP_022461426.1

53. Lysophospholipase L2 (2-acylglycerophosphotidate, n-C16:1) (rxn08821_c0), EC 3.1.1.5
   2-hexadec-9-enoyl-sn-glycerol 3-phosphate + H2O ⇌ 2 H+ + Glycerol-3-phosphate + hexadecenoate  (cytosol)
   Genes: WP_070100838.1 or WP_055217963.1

54. Phosphatidylglycerol synthase (n-C18:0) (rxn09113_c0), EC 2.7.8.5
   Glycerol-3-phosphate + CDP-1,2-dioctadecanoylglycerol ⇌ Phosphatidylglycerophosphate dioctadecanoyl + CMP  (cytosol)
   Genes: WP_022461426.1

55. phosphatidylglycerol phosphate phosphatase (n-C18:0) (rxn09106_c0), EC 3.1.3.27
   H2O + Phosphatidylglycerophosphate dioctadecanoyl → Phosphate + H+ + Phosphatidylglycerol dioctadecanoyl  (cytosol)

56. stearoyl-cardiolipin synthase (rxn10336_c0)
   2 Phosphatidylglycerol dioctadecanoyl → Glycerol + Stearoylcardiolipin (B. subtilis)  (cytosol)

57. Lysophospholipase L2 (2-acylglycerophosphotidate, n-C16:0) (rxn08820_c0), EC 3.1.1.5
   2-hexadecanoyl-sn-glycerol 3-phosphate + H2O ⇌ 2 H+ + Glycerol-3-phosphate + Palmitate  (cytosol)
   Genes: WP_070100838.1 or WP_055217963.1

58. glycerol-3-phosphate acyltransferase (C14:0) (rxn08547_c0), EC 2.3.1.15
   Glycerol-3-phosphate + Myristoyl-ACP → ACP + 1-tetradecanoyl-sn-glycerol 3-phosphate  (cytosol)
   Genes: WP_242856430.1

59. 1-tetradecanoyl-sn-glycerol 3-phosphate O-acyltransferase (n-C14:0) (rxn08084_c0), EC 2.3.1.51
   Myristoyl-ACP + 1-tetradecanoyl-sn-glycerol 3-phosphate + H+ → ACP + 1,2-ditetradecanoyl-sn-glycerol 3-phosphate  (cytosol)
   Genes: WP_055221589.1 or WP_055219964.1

60. CDP-diacylglycerol synthetase (n-C14:0) (rxn08307_c0), EC 2.7.7.41
   CTP + 1,2-ditetradecanoyl-sn-glycerol 3-phosphate → PPi + H+ + CDP-1,2-ditetradecanoylglycerol  (cytosol)
   Genes: PGS38_RS00820 [WP_022461500.1]

61. Phosphatidylserine syntase (n-C14:0) (rxn09206_c0), EC 2.7.8.8
   CDP-1,2-ditetradecanoylglycerol + L-Serine → phosphatidylserine ditetradecanoyl + CMP + 2 H+  (cytosol)
   Genes: PGS38_RS13950 [WP_022461413.1]

62. Phosphatidylserine decarboxylase (n-C14:0) (rxn09198_c0), EC 4.1.1.65
   2 H+ + phosphatidylserine ditetradecanoyl → phosphatidylethanolamine ditetradecanoyl + CO2  (cytosol)
   Genes: WP_238061599.1

63. Phosphatidylglycerol synthase (n-C14:0) (rxn09109_c0), EC 2.7.8.5
   Glycerol-3-phosphate + CDP-1,2-ditetradecanoylglycerol ⇌ Phosphatidylglycerophosphate ditetradecanoyl + CMP  (cytosol)
   Genes: WP_022461426.1

64. Lysophospholipase L1 (2-acylglycerophosphotidate, n-C14:0) (periplasm) (rxn08797_c0), EC 3.1.1.5
   H2O + 1-tetradecanoyl-sn-glycerol 3-phosphate ⇌ H+ + Glycerol-3-phosphate + Myristic acid  (cytosol)
   Genes: WP_070100838.1 or WP_055217963.1

65. isotetradecanoyl-glycerol-3-phosphate O-acyltransferase (rxn10207_c0), EC 2.3.1.15
   fa1coa + Glycerol-3-phosphate → 1-isotetradecanoyl-sn-glycerol 3-phosphate + CoA  (cytosol)
   Genes: WP_242856430.1

66. myristoyl-glycerol-3-phosphate O-acyltransferase (rxn10203_c0), EC 2.3.1.15
   Myristoyl-CoA + Glycerol-3-phosphate → CoA + 1-tetradecanoyl-sn-glycerol 3-phosphate  (cytosol)
   Genes: WP_242856430.1

67. glycerol-3-phosphate acyltransferase (C18:1) (rxn08552_c0), EC 2.3.1.15
   2 H+ + Glycerol-3-phosphate + Octadecenoyl-ACP → ACP + 1-octadec-11-enoyl-sn-glycerol 3-phosphate  (cytosol)
   Genes: WP_242856430.1

68. 1-octadec-7-enoyl-sn-glycerol 3-phosphate O-acyltransferase (n-C18:1) (rxn08089_c0), EC 2.3.1.51
   Octadecenoyl-ACP + H+ + 1-octadec-11-enoyl-sn-glycerol 3-phosphate → 1,2-dioctadec-11-enoyl-sn-glycerol 3-phosphate + ACP  (cytosol)
   Genes: WP_055221589.1 or WP_055219964.1

69. CDP-diacylglycerol synthetase (n-C18:1) (rxn08312_c0), EC 2.7.7.41
   CTP + 1,2-dioctadec-11-enoyl-sn-glycerol 3-phosphate → PPi + H+ + CDP-1,2-dioctadec-11-enoylglycerol  (cytosol)
   Genes: PGS38_RS00820 [WP_022461500.1]

70. Phosphatidylserine syntase (n-C18:1) (rxn09211_c0), EC 2.7.8.8
   L-Serine + CDP-1,2-dioctadec-11-enoylglycerol → phosphatidylserine dioctadec-11-enoyl + CMP + 2 H+  (cytosol)
   Genes: PGS38_RS13950 [WP_022461413.1]

71. Phosphatidylserine decarboxylase (n-C18:1) (rxn09203_c0), EC 4.1.1.65
   2 H+ + phosphatidylserine dioctadec-11-enoyl → phosphatidylethanolamine dioctadec-11-enoyl + CO2  (cytosol)
   Genes: WP_238061599.1

72. isohexadecanoyl-glycerol-3-phosphate O-acyltransferase (rxn10210_c0), EC 2.3.1.15
   fa6coa + Glycerol-3-phosphate → 1-isohexadecanoyl-sn-glycerol 3-phosphate + CoA  (cytosol)
   Genes: WP_242856430.1

73. Phosphatidylglycerol synthase (n-C14:1) (rxn09110_c0), EC 2.7.8.5
   Glycerol-3-phosphate + CDP-1,2-ditetradec-7-enoylglycerol ⇌ Phosphatidylglycerophosphate ditetradec-7-enoyl + CMP  (cytosol)
   Genes: WP_022461426.1

74. Lysophospholipase L2 (2-acylglycerophosphotidate, n-C14:0) (rxn08818_c0), EC 3.1.1.5
   2-tetradecanoyl-sn-glycerol 3-phosphate + H2O ⇌ 2 H+ + Glycerol-3-phosphate + Myristic acid  (cytosol)
   Genes: WP_070100838.1 or WP_055217963.1

75. Glycerophosphodiester phosphodiesterase (Glycerophosphoserine) (rxn08668_c0), EC 3.1.4.46
   Glycerophosphoserine + H2O ⇌ L-Serine + H+ + Glycerol-3-phosphate  (cytosol)
   Genes: WP_055218838.1 or WP_022463211.1 or WP_055222113.1

76. isohexadecanoyl-CDPdiacylglycerol-serine O-phosphatidyltransferase (rxn10231_c0), EC 2.7.8.8
   CDP-1,2-diisohexadecanoylglycerol + L-Serine → Diisohexadecanoylphosphatidylserine + CMP + 2 H+  (cytosol)
   Genes: PGS38_RS13950 [WP_022461413.1]

77. isohexadecanoyl-phosphatidylserine decarboxylase (rxn10237_c0), EC 4.1.1.65
   2 H+ + Diisohexadecanoylphosphatidylserine → Diisohexadecanoylphosphatidylethanolamine + CO2  (cytosol)
   Genes: WP_238061599.1

78. isotetradecanoyl-CDPdiacylglycerol-serine O-phosphatidyltransferase (rxn10228_c0), EC 2.7.8.8
   CDP-1,2-diisotetradecanoylglycerol + L-Serine → Diisotetradecanoylphosphatidylserine + CMP + 2 H+  (cytosol)
   Genes: PGS38_RS13950 [WP_022461413.1]

79. isotetradecanoyl-phosphatidylserine decarboxylase (rxn10234_c0), EC 4.1.1.65
   2 H+ + Diisotetradecanoylphosphatidylserine → Diisotetradecanoylphosphatidylethanolamine + CO2  (cytosol)
   Genes: WP_238061599.1

80. Phosphatidylserine syntase (n-C16:1) (rxn09209_c0), EC 2.7.8.8
   CDP-1,2-dihexadec-9-enoylglycerol + L-Serine → phosphatidylserine dihexadec-9-enoyl + CMP + 2 H+  (cytosol)
   Genes: PGS38_RS13950 [WP_022461413.1]

81. Phosphatidylserine decarboxylase (n-C16:1) (rxn09201_c0), EC 4.1.1.65
   2 H+ + phosphatidylserine dihexadec-9-enoyl → phosphatidylethanolamine dihexadec-9enoyl + CO2  (cytosol)
   Genes: WP_238061599.1

82. anteisopentadecanoyl-CDPdiacylglycerol-serine O-phosphatidyltransferase (rxn10230_c0), EC 2.7.8.8
   CDP-1,2-dianteisopentadecanoylglycerol + L-Serine → Dianteisopentadecanoylphosphatidylserine + CMP + 2 H+  (cytosol)
   Genes: PGS38_RS13950 [WP_022461413.1]

83. anteisopentadecanoyl-phosphatidylserine decarboxylase (rxn10236_c0), EC 4.1.1.65
   2 H+ + Dianteisopentadecanoylphosphatidylserine → Dianteisopentadecanoylphosphatidylethanolamine + CO2  (cytosol)
   Genes: WP_238061599.1

84. anteisoheptadecanoyl-CDPdiacylglycerol-serine O-phosphatidyltransferase (rxn10227_c0), EC 2.7.8.8
   CDP-1,2-dianteisoheptadecanoylglycerol + L-Serine → Dianteisoheptadecanoylphosphatidylserine + CMP + 2 H+  (cytosol)
   Genes: PGS38_RS13950 [WP_022461413.1]

85. anteisoheptadecanoyl-phosphatidylserine decarboxylase (rxn10233_c0), EC 4.1.1.65
   2 H+ + Dianteisoheptadecanoylphosphatidylserine → Dianteisoheptadecanoylphosphatidylethanolamine + CO2  (cytosol)
   Genes: WP_238061599.1

86. Phosphatidylserine syntase (n-C18:0) (rxn09210_c0), EC 2.7.8.8
   L-Serine + CDP-1,2-dioctadecanoylglycerol → CMP + 2 H+ + phosphatidylserine dioctadecanoyl  (cytosol)
   Genes: PGS38_RS13950 [WP_022461413.1]

87. Phosphatidylserine decarboxylase (n-C18:0) (rxn09202_c0), EC 4.1.1.65
   phosphatidylserine dioctadecanoyl + 2 H+ → phosphatidylethanolamine dioctadecanoyl + CO2  (cytosol)
   Genes: WP_238061599.1

88. Phosphatidylserine syntase (n-C12:0) (rxn09205_c0), EC 2.7.8.8
   L-Serine + CDP-1,2-didodecanoylglycerol → CMP + 2 H+ + phosphatidylserine didodecanoyl  (cytosol)
   Genes: PGS38_RS13950 [WP_022461413.1]

89. Phosphatidylserine decarboxylase (n-C12:0) (rxn09197_c0), EC 4.1.1.65
   phosphatidylserine didodecanoyl + 2 H+ → phosphatidylethanolamine didodecanoyl + CO2  (cytosol)
   Genes: WP_238061599.1

90. isopentadecanoyl-CDPdiacylglycerol-serine O-phosphatidyltransferase (rxn10229_c0), EC 2.7.8.8
   L-Serine + CDP-1,2-diisopentadecanoylglycerol → CMP + 2 H+ + Diisopentadecanoylphosphatidylserine  (cytosol)
   Genes: PGS38_RS13950 [WP_022461413.1]

91. isopentadecanoyl-phosphatidylserine decarboxylase (rxn10235_c0), EC 4.1.1.65
   Diisopentadecanoylphosphatidylserine + 2 H+ → Diisopentadecanoylphosphatidylethanolamine + CO2  (cytosol)
   Genes: WP_238061599.1

92. isoheptadecanoyl-CDPdiacylglycerol-serine O-phosphatidyltransferase (rxn10226_c0), EC 2.7.8.8
   CDP-1,2-diisoheptadecanoylglycerol + L-Serine → Diisoheptadecanoylphosphatidylserine + CMP + 2 H+  (cytosol)
   Genes: PGS38_RS13950 [WP_022461413.1]

93. isoheptadecanoyl-phosphatidylserine decarboxylase (rxn10232_c0), EC 4.1.1.65
   2 H+ + Diisoheptadecanoylphosphatidylserine → Diisoheptadecanoylphosphatidylethanolamine + CO2  (cytosol)
   Genes: WP_238061599.1

94. Phosphatidylserine syntase (n-C14:1) (rxn09207_c0), EC 2.7.8.8
   L-Serine + CDP-1,2-ditetradec-7-enoylglycerol → CMP + 2 H+ + phosphatidylserine ditetradec-7-enoyl  (cytosol)
   Genes: PGS38_RS13950 [WP_022461413.1]

95. Phosphatidylserine decarboxylase (n-C14:1) (rxn09199_c0), EC 4.1.1.65
   phosphatidylserine ditetradec-7-enoyl + 2 H+ → phosphatidylethanolamine ditetradec-7-enoyl + CO2  (cytosol)
   Genes: WP_238061599.1

96. Phosphatidylserine syntase (n-C16:0) (rxn09208_c0), EC 2.7.8.8
   L-Serine + CDP-1,2-dihexadecanoylglycerol → CMP + 2 H+ + phosphatidylserine dihexadecanoyl  (cytosol)
   Genes: PGS38_RS13950 [WP_022461413.1]

97. Phosphatidylserine decarboxylase (n-C16:0) (rxn09200_c0), EC 4.1.1.65
   phosphatidylserine dihexadecanoyl + 2 H+ → phosphatidylethanolamine dihexadecanoyl + CO2  (cytosol)
   Genes: WP_238061599.1

98. anteisoheptadecanoyl-glycerol-3-phosphate O-acyltransferase (rxn10206_c0), EC 2.3.1.15
   fa12coa + Glycerol-3-phosphate → 1-anteisoheptadecanoyl-sn-glycerol 3-phosphate + CoA  (cytosol)
   Genes: WP_242856430.1

99. glycerol-3-phosphate: acyl-coa acyltransferase (16:0) (rxn10202_c0), EC 2.3.1.15
   Palmitoyl-CoA + H+ + Glycerol-3-phosphate → CoA + 1-hexadecanoyl-sn-glycerol 3-phosphate  (cytosol)
   Genes: WP_242856430.1

100. anteisoheptadecanoyl-CDPdiacylglycerol:sn-glycerol-3-phosphate 3-phosphatidyltransferase (rxn10260_c0), EC 2.7.8.5
   Glycerol-3-phosphate + CDP-1,2-dianteisoheptadecanoylglycerol ⇌ Dianteisoheptadecanoylphosphatidylglycerophosphate + CMP  (cytosol)
   Genes: WP_022461426.1

101. isoheptadecanoyl-CDPdiacylglycerol:sn-glycerol-3-phosphate 3-phosphatidyltransferase (rxn10259_c0), EC 2.7.8.5
   Glycerol-3-phosphate + CDP-1,2-diisoheptadecanoylglycerol ⇌ Diisoheptadecanoylphosphatidylglycerophosphate + CMP  (cytosol)
   Genes: WP_022461426.1

102. glycerol-3-phosphate acyltransferase (C16:0) (rxn08549_c0), EC 2.3.1.15
   Palmitoyl-ACP + 2 H+ + Glycerol-3-phosphate → ACP + 1-hexadecanoyl-sn-glycerol 3-phosphate  (cytosol)
   Genes: WP_242856430.1 or WP_022462732.1 or acpP [WP_022462712.1] or acpP [WP_022462597.1]

103. Lysophospholipase L1 (2-acylglycerophosphotidate, n-C16:1) (periplasm) (rxn08800_c0), EC 3.1.1.5
   H2O + 1-hexadec-9-enoyl-sn-glycerol 3-phosphate ⇌ 2 H+ + Glycerol-3-phosphate + hexadecenoate  (cytosol)
   Genes: WP_070100838.1 or WP_055217963.1

104. isotetradecanoyl-CDPdiacylglycerol:sn-glycerol-3-phosphate 3-phosphatidyltransferase (rxn10261_c0), EC 2.7.8.5
   Glycerol-3-phosphate + CDP-1,2-diisotetradecanoylglycerol ⇌ Diisotetradecanoylphosphatidylglycerophosphate + CMP  (cytosol)
   Genes: WP_022461426.1

105. Phosphatidylglycerol synthase (n-C12:0) (rxn09108_c0), EC 2.7.8.5
   Glycerol-3-phosphate + CDP-1,2-didodecanoylglycerol ⇌ Phosphatidylglycerophosphate didodecanoyl + CMP  (cytosol)
   Genes: WP_022461426.1

106. Phosphatidylglycerol synthase (n-C16:1) (rxn09112_c0), EC 2.7.8.5
   Glycerol-3-phosphate + CDP-1,2-dihexadec-9-enoylglycerol ⇌ Phosphatidylglycerophosphate dihexadec-9-enoyl + CMP  (cytosol)
   Genes: WP_022461426.1

107. Lysophospholipase L1 (2-acylglycerophosphoglycerol, n-C16:1) (periplasm) (rxn08814_c0), EC 3.1.1.5
   1-Acyl-sn-glycero-3-phosphoglycerol hexadec-9-enoyl + H2O ⇌ H+ + Glycerophosphoglycerol + hexadecenoate  (cytosol)
   Genes: WP_070100838.1 or WP_055217963.1

108. Glycerophosphodiester phosphodiesterase (Glycerophosphoglycerol) (rxn08669_c0), EC 3.1.4.46
   Glycerophosphoglycerol + H2O → Glycerol + H+ + Glycerol-3-phosphate  (cytosol)
   Genes: WP_055218838.1 or WP_022463211.1 or WP_055222113.1

109. Lysophospholipase L2 (2-acylglycerophosphoglycerol, n-C12:0) (rxn08845_c0), EC 3.1.1.5
   2-Acyl-sn-glycero-3-phosphoglycerol dodecanoyl + H2O ⇌ H+ + ddca + Glycerophosphoglycerol  (cytosol)
   Genes: WP_070100838.1 or WP_055217963.1

110. Lysophospholipase L1 (2-acylglycerophosphoethanolamine, n-C12:0) (periplasm) (rxn08803_c0), EC 3.1.1.5
   1-Acyl-sn-glycero-3-phosphoethanolamine dodecanoyl + H2O ⇌ H+ + Glycerophosphoethanolamine + ddca  (cytosol)
   Genes: WP_070100838.1 or WP_055217963.1

111. Lysophospholipase L2 (2-acylglycerophosphoethanolamine, n-C18:1) (rxn08844_c0), EC 3.1.1.5
   2-Acyl-sn-glycero-3-phosphoethanolamine octadec-11-enoyl + H2O ⇌ H+ + Glycerophosphoethanolamine + octadecenoate  (cytosol)
   Genes: WP_070100838.1 or WP_055217963.1

112. Lysophospholipase L2 (2-acylglycerophosphoethanolamine, n-C14:0) (rxn08839_c0), EC 3.1.1.5
   2-Acyl-sn-glycero-3-phosphoethanolamine tetradecanoyl + H2O ⇌ Myristic acid + H+ + Glycerophosphoethanolamine  (cytosol)
   Genes: WP_070100838.1 or WP_055217963.1

113. Lysophospholipase L2 (2-acylglycerophosphoethanolamine, n-C18:0) (rxn08843_c0), EC 3.1.1.5
   2-Acyl-sn-glycero-3-phosphoethanolamine (n-C18:0) + H2O ⇌ H+ + Glycerophosphoethanolamine + ocdca  (cytosol)
   Genes: WP_070100838.1 or WP_055217963.1

114. Lysophospholipase L1 (2-acylglycerophosphoethanolamine, n-C14:0) (periplasm) (rxn08804_c0), EC 3.1.1.5
   1-Acyl-sn-glycero-3-phosphoethanolamine tetradecanoyl + H2O ⇌ H+ + Glycerophosphoethanolamine + Myristic acid  (cytosol)
   Genes: WP_070100838.1 or WP_055217963.1

115. Lysophospholipase L1 (2-acylglycerophosphoethanolamine, n-C16:0) (periplasm) (rxn08806_c0), EC 3.1.1.5
   1-Acyl-sn-glycero-3-phosphoethanolamine hexadecanoyl + H2O ⇌ H+ + Palmitate + Glycerophosphoethanolamine  (cytosol)
   Genes: WP_070100838.1 or WP_055217963.1

116. Lysophospholipase L1 (2-acylglycerophosphoglycerol, n-C16:0) (periplasm) (rxn08813_c0), EC 3.1.1.5
   1-Acyl-sn-glycero-3-phosphoglycerol hexadecanoyl + H2O ⇌ H+ + Palmitate + Glycerophosphoglycerol  (cytosol)
   Genes: WP_070100838.1 or WP_055217963.1

117. Lysophospholipase L2 (2-acylglycerophosphoglycerol, n-C16:0) (rxn08848_c0), EC 3.1.1.5
   2-Acyl-sn-glycero-3-phosphoglycerol hexadecanoyl + H2O ⇌ H+ + Palmitate + Glycerophosphoglycerol  (cytosol)
   Genes: WP_070100838.1 or WP_055217963.1

118. Lysophospholipase L1 (2-acylglycerophosphoglycerol, n-C18:0) (periplasm) (rxn08815_c0), EC 3.1.1.5
   1-Acyl-sn-glycero-3-phosphoglycerol octadecanoyl + H2O ⇌ H+ + ocdca + Glycerophosphoglycerol  (cytosol)
   Genes: WP_070100838.1 or WP_055217963.1

119. Lysophospholipase L2 (2-acylglycerophosphoglycerol, n-C18:0) (rxn08850_c0), EC 3.1.1.5
   2-Acyl-sn-glycero-3-phosphoglycerol octadecanoyl + H2O ⇌ H+ + ocdca + Glycerophosphoglycerol  (cytosol)
   Genes: WP_070100838.1 or WP_055217963.1

120. Lysophospholipase L1 (2-acylglycerophosphoglycerol, n-C14:1) (periplasm) (rxn08812_c0), EC 3.1.1.5
   1-Acyl-sn-glycero-3-phosphoglycerol tetradec-7-enoyl + H2O ⇌ H+ + Glycerophosphoglycerol + tetradecenoate  (cytosol)
   Genes: WP_070100838.1 or WP_055217963.1

121. Lysophospholipase L2 (2-acylglycerophosphoglycerol, n-C14:0) (rxn08846_c0), EC 3.1.1.5
   2-Acyl-sn-glycero-3-phosphoglycerol tetradecanoyl + H2O ⇌ H+ + Glycerophosphoglycerol + Myristic acid  (cytosol)
   Genes: WP_070100838.1 or WP_055217963.1

122. Lysophospholipase L2 (2-acylglycerophosphoglycerol, n-C18:1) (rxn08851_c0), EC 3.1.1.5
   2-Acyl-sn-glycero-3-phosphoglycerol octadec-11-enoyl + H2O ⇌ H+ + Glycerophosphoglycerol + octadecenoate  (cytosol)
   Genes: WP_070100838.1 or WP_055217963.1